EMBL GEMs Dialister succinatiphilus YIT 11850: Glycolysis / Gluconeogenesis
Organism: Dialister succinatiphilus YIT 11850
16 reactions and 17 genes.
The model file names no subsystems; reactions are grouped by the subsystem or pathway that their identifiers have in BiGG, VMH, KEGG or MetaCyc, so a group may be only a fragment of its pathway.

1. Enolase (ENO), EC 4.2.1.11
   D-Glycerate 2-phosphate ⇌ H2O + Phosphoenolpyruvate  (cytosol)
   Genes: WP_008859277.1

2. Glucose-1-phosphatase (G1PP), EC 3.1.3.10
   D-Glucose 1-phosphate + H2O → D-Glucose + Phosphate  (cytosol)
   Genes: WP_040379503.1

3. Hexokinase (D-glucose:ATP) (HEX1), EC 2.7.1.2
   ATP + D-Glucose → ADP + D-Glucose 6-phosphate + H+  (cytosol)

4. Glucose-6-phosphate phosphatase (G6PP), EC 3.1.3.9
   D-Glucose 6-phosphate + H2O → D-Glucose + Phosphate  (cytosol)
   Genes: WP_008860295.1

5. Glucose-6-phosphate isomerase (PGI), EC 5.3.1.9
   D-Glucose 6-phosphate ⇌ D-Fructose 6-phosphate  (cytosol)
   Genes: WP_008859476.1

6. Phosphofructokinase (PFK), EC 2.7.1.11
   ATP + D-Fructose 6-phosphate → ADP + D-Fructose 1,6-bisphosphate + H+  (cytosol)
   Genes: NW747_RS03285 [WP_008859563_1]

7. Fructose-bisphosphate aldolase (FBA), EC 4.1.2.13
   D-Fructose 1,6-bisphosphate ⇌ Dihydroxyacetone phosphate + Glyceraldehyde 3-phosphate  (cytosol)
   Genes: fba [WP_040379486_1]

8. Triose-phosphate isomerase (TPI), EC 5.3.1.1
   Dihydroxyacetone phosphate ⇌ Glyceraldehyde 3-phosphate  (cytosol)
   Genes: WP_008859278.1 or WP_008859279.1

9. Glyceraldehyde-3-phosphate dehydrogenase (GAPD), EC 1.2.1.59
   Glyceraldehyde 3-phosphate + NAD+ + Phosphate ⇌ 3-Phospho-D-glyceroyl phosphate + H+ + NADH  (cytosol)
   Genes: gap [WP_008859280_1]

10. Glyceraldehyde-3-phosphate dehydrogenase (NAD(P)+) (phosphorylating) (GAPDi_nadp), EC 1.2.1.59
   3-Phospho-D-glyceroyl phosphate + H+ + NADPH → Glyceraldehyde 3-phosphate + NADP+ + Phosphate  (cytosol)
   Genes: gap [WP_008859280_1]

11. Phosphoglycerate kinase (PGK), EC 2.7.2.3
   3-Phospho-D-glycerate + ATP ⇌ 3-Phospho-D-glyceroyl phosphate + ADP  (cytosol)
   Genes: WP_008859279.1

12. Fructose-bisphosphatase (FBP), EC 3.1.3.11
   D-Fructose 1,6-bisphosphate + H2O → D-Fructose 6-phosphate + Phosphate  (cytosol)
   Genes: glpX [WP_008858885_1]

13. Glucose-1-phosphatase (G1PPpp), EC 3.1.3.10
   D-Glucose 1-phosphate + H2O → D-Glucose + Phosphate  (periplasm)
   Genes: WP_040379503.1

14. L-lactate dehydrogenase (LDH_L), EC 1.1.1.27
   L-Lactate + NAD+ ⇌ H+ + NADH + Pyruvate  (cytosol)
   Genes: WP_008858577.1 or NW747_RS05750 [WP_008860443_1]

15. Phosphoenolpyruvate synthase (PPS), EC 2.7.9.2
   ATP + H2O + Pyruvate → AMP + 2 H+ + Phosphoenolpyruvate + Phosphate  (cytosol)
   Genes: WP_008859780.1

16. Phosphoglycerate mutase (PGM), EC 5.4.2.12
   D-Glycerate 2-phosphate ⇌ 3-Phospho-D-glycerate  (cytosol)
   Genes: WP_008858573.1 or WP_008859152.1 or gpmA [WP_008859298_1] or NW747_RS00850 [WP_008860046_1]